# Nucleotide excision repair - Salmonella enterica subsp. enterica serovar Typhi P-stx-12
KEGG pathway sex03420
Organism: Salmonella enterica subsp. enterica serovar Typhi P-stx-12 (Prokaryotes > Bacteria > Enterobacteria > Salmonella)
The steps and any description are KEGG's general ones. This genome's genes are matched to them by orthology.
Only part of this genome's gene assignments is listed here.
Class: Genetic Information Processing > Replication and repair

[Genes]
* STBHUCCB_4670: DNA ligase [K01972; EC 6.5.1.2]
* STBHUCCB_38100: DNA polymerase I [K02335; EC 2.7.7.7]
* STBHUCCB_35350: DNA helicase II [K03657; EC 5.6.2.4]
* STBHUCCB_p300: hypothetical protein [K03657; EC 5.6.2.4]
* STBHUCCB_44000: UvrABC system protein A [K03701]
* STBHUCCB_18110: Transcription-repair-coupling factor [K03723; EC 5.6.2.4]
